A KEGG organism pathway
Organism: Helicobacter pylori oki128 (Prokaryotes > Bacteria > Campylobacterota > Helicobacter)
Derived from the reference map by orthology, which does not show that the pathway is active here.

[Interactions and regulation (reference wiring, genes placed by orthology)]
* Key: -> activation, -| inhibition, => induced expression, =| repressed expression, --- binding, -+- dissociation, ..> indirect effect, -/- lost interaction, ... state change.
* beta-Lactam antibiotics -| HPOKI128_02850 [mrcA]; HPOKI128_00120 [mrdA]; HPOKI128_00160 [ftsI]; the complex of HPOKI128_02900 [acrB] + HPOKI128_02895 [acrA] + HPOKI128_02890 [tolC]/HPOKI128_06550 [tolC]

[Genes]
* HPOKI128_02895: membrane protein [K03585]
* HPOKI128_02900: acriflavin resistance protein [K18138]
* HPOKI128_02890: membrane protein [K12340]
* HPOKI128_06550: lipase [K12340]
* HPOKI128_02850: penicillin-binding protein 1A [K05366; EC 2.4.99.28, 3.4.16.4]
* HPOKI128_00120: penicillin-binding protein 2 [K05515; EC 3.4.16.4]
* HPOKI128_00160: cell division protein FstI [K03587; EC 3.4.16.4]

Name of this pathway: beta-Lactam resistance - Helicobacter pylori oki128
KEGG pathway hpyd01501
Class: Human Diseases > Drug resistance: antimicrobial
